Model Exported from COBRA Toolbox (emilpaulitz/PCM): MetaCyc:L-citrulline degradation
Organism: an organism or community that the file does not name
6 reactions and 3 genes.

1. ATP:carbamate phosphotransferase (R01395_EXP_1), EC 6.3.5.5
   Adenosine 5-triphosphate + Carbamate + 3.20553 prot_G00268 → Adenosine 5-diphosphate + H+, proton + Carbamoyl phosphate  (chloroplast)
   Genes: ATBay_0_1G36850
   Rhea 30755, 30756; KEGG R01395; MetaNetX MNXR106966

2. ATP:carbamate phosphotransferase (reversible) (R01395_REV_EXP_1), EC 6.3.5.5
   Adenosine 5-diphosphate + H+, proton + Carbamoyl phosphate + 3.20553 prot_G00268 → Adenosine 5-triphosphate + Carbamate  (chloroplast)
   Genes: ATBay_0_1G36850
   Rhea 30755, 30756; KEGG R01395; MetaNetX MNXR106966

3. ATP:carbamate phosphotransferase (R01395_EXP_2), EC 6.3.5.5
   Adenosine 5-triphosphate + Carbamate + 1.25706 prot_G00865 → Adenosine 5-diphosphate + H+, proton + Carbamoyl phosphate  (chloroplast)
   Genes: ATBay_0_3G36840
   Rhea 30755, 30756; KEGG R01395; MetaNetX MNXR106966

4. ATP:carbamate phosphotransferase (reversible) (R01395_REV_EXP_2), EC 6.3.5.5
   Adenosine 5-diphosphate + H+, proton + Carbamoyl phosphate + 1.25706 prot_G00865 → Adenosine 5-triphosphate + Carbamate  (chloroplast)
   Genes: ATBay_0_3G36840
   Rhea 30755, 30756; KEGG R01395; MetaNetX MNXR106966

5. Carbamoyl-phosphate:L-ornithine carbamoyltransferase (R01398), EC 2.1.3.3
   L-Ornithine + Carbamoyl phosphate + 0.0126741 prot_G00362 → Orthophosphate + L-Citrulline  (chloroplast)
   Genes: ATBay_0_1G67920
   Rhea 19513, 19514; KEGG R01398; MetaNetX MNXR102137

6. Carbamoyl-phosphate:L-ornithine carbamoyltransferase (reversible) (R01398_REV), EC 2.1.3.3
   Orthophosphate + L-Citrulline + 0.105617 prot_G00362 → L-Ornithine + Carbamoyl phosphate  (chloroplast)
   Genes: ATBay_0_1G67920
   Rhea 19513, 19514; KEGG R01398; MetaNetX MNXR102137

Genes: ATBay_0_1G36850, ATBay_0_3G36840, ATBay_0_1G67920